blankName (saracardoso/Metabolic_Models): Transport reactions (part 11 of 21)
Organism: Homo sapiens
4034 reactions and 586 genes.

1713. MAR05437
   2 Na+ [extracellular] + tauroursodeoxycholate [extracellular] => 2 Na+ [cytosol] + tauroursodeoxycholate [cytosol]
   Genes: SLC10A1 or SLC10A2
   Evidence: PMID 11076396, 11819755, 17404808, 6384004 Closed in the default model.

1714. MAR05438
   glycoursodeoxycholate [extracellular] + 2 Na+ [extracellular] => glycoursodeoxycholate [cytosol] + 2 Na+ [cytosol]
   Genes: SLC10A1 or SLC10A2
   Evidence: PMID 11076396, 11819755, 17404808, 6384004 Closed in the default model.

1715. MAR05440
   bilirubin [extracellular] => bilirubin [cytosol]
   Evidence: PMID 12883891, 12856180, 11023036, 1554704, 18021224, 4553030, 793184, 8725559, 8781017, 12739169 Closed in the default model.

1716. MAR05993
   citrate [extracellular] + H+ [extracellular] => citrate [cytosol] + H+ [cytosol] Closed in the default model.

1717. MAR05994
   citrate [extracellular] + Na+ [extracellular] => citrate [cytosol] + Na+ [cytosol]
   Genes: SLC13A2 or SLC13A5

1718. MAR05995
   citrate [extracellular] + 2 Na+ [extracellular] => citrate [cytosol] + 2 Na+ [cytosol]
   Genes: SLC13A2 Closed in the default model.

1719. MAR05996
   citrate [extracellular] + 3 Na+ [extracellular] => citrate [cytosol] + 3 Na+ [cytosol]
   Genes: SLC7A6 or SLC13A3
   Evidence: PMID 12739168, 12915942 Closed in the default model.

1720. MAR05997
   citrate [extracellular] + 4 Na+ [extracellular] => citrate [cytosol] + 4 Na+ [cytosol]
   Genes: SLC13A5
   Evidence: PMID 12915942 Closed in the default model.

1721. MAR06057
   Na+ [extracellular] + Pi [extracellular] => Na+ [cytosol] + Pi [cytosol]
   Genes: SLC17A1
   Evidence: PMID 12811560 Closed in the default model.

1722. MAR06247
   prostaglandin F2alpha [extracellular] => prostaglandin F2alpha [cytosol]
   Genes: SLC22A2 or SLC22A3 or SLCO2A1 or SLC22A1
   Evidence: PMID 12883891, 12856180, 11023036, 1554704, 18021224, 4553030, 793184, 8725559, 8781017, 12739169 Closed in the default model.

1723. MAR06252
   20-hydroxy-arachidonate [cytosol] => 20-hydroxy-arachidonate [extracellular]
   Evidence: PMID 12883891, 12856180, 11023036, 1554704, 18021224, 4553030, 793184, 8725559, 8781017, 12739169 Closed in the default model.

1724. MAR06266
   prostaglandin D2 [extracellular] => prostaglandin D2 [cytosol]
   Genes: SLCO2A1
   Evidence: PMID 12883891, 12856180, 11023036, 1554704, 18021224, 4553030, 793184, 8725559, 8781017, 12739169 Closed in the default model.

1725. MAR06406
   ATP [cytosol] + H2O [cytosol] + lipoic acid [extracellular] + 2 Na+ [extracellular] => ADP [cytosol] + H+ [cytosol] + lipoic acid [cytosol] + 2 Na+ [cytosol] + Pi [cytosol]
   Genes: SLC5A6
   Evidence: PMID 16415531

1726. MAR06424
   alpha-tocotrienol [cytosol] <=> alpha-tocotrienol [extracellular]

1727. MAR06439
   gamma-tocotrienol [extracellular] => gamma-tocotrienol [cytosol] Closed in the default model.

1728. MAR06440
   gamma-tocotrienol [cytosol] => gamma-tocotrienol [endoplasmic reticulum] Closed in the default model.

1729. MAR06462
   gamma-tocopherol [cytosol] <=> gamma-tocopherol [extracellular]

1730. MAR06474
   alpha-tocopherol [cytosol] <=> alpha-tocopherol [extracellular]
   Genes: NPC1L1 and SCARB1

1731. MAR06512
   FAD [cytosol] <=> FAD [extracellular]
   Genes: MTREX or PHPT1 or MTMR1 or PLPP1 or TRNT1 or MTMR2 or SGPP1 or MTMR6 or PLPP2 or PLPP3 or SGPP2
   Evidence: PMID 14977409, 17466261

1732. MAR06516
   hydrogen-cyanide [cytosol] <=> hydrogen-cyanide [extracellular]

1733. MAR06628
   retinol [extracellular] => retinol [cytosol]
   Genes: (RBP1 and STRA6 and RBP4) or (RBP2 and STRA6 and RBP4)

1734. MAR06629
   retinol [cytosol] <=> retinol [endoplasmic reticulum]

1735. MAR07109
   benzo[a]pyrene [extracellular] => benzo[a]pyrene [cytosol] Closed in the default model.

1736. MAR07111
   naphthalene [extracellular] => naphthalene [cytosol] Closed in the default model.

1737. MAR07113
   aflatoxin B1 [extracellular] => aflatoxin B1 [cytosol] Closed in the default model.

1738. MAR07115
   trichloroethene [extracellular] => trichloroethene [cytosol] Closed in the default model.

1739. MAR07117
   bromobenzene [extracellular] => bromobenzene [cytosol] Closed in the default model.

1740. MAR07119
   7,12-dimethylbenz[a]anthracene [extracellular] => 7,12-dimethylbenz[a]anthracene [cytosol] Closed in the default model.

1741. MAR07121
   4-(n-nitrosomethylamino)-1-(3-pyridyl)-1-butanone [extracellular] => 4-(n-nitrosomethylamino)-1-(3-pyridyl)-1-butanone [cytosol]

1742. MAR07123
   1-nitronaphthalene [extracellular] => 1-nitronaphthalene [cytosol] Closed in the default model.

1743. MAR07125
   1,1-dichloroethylene [extracellular] => 1,1-dichloroethylene [cytosol] Closed in the default model.

1744. MAR07127
   1,2-dibromoethane [extracellular] => 1,2-dibromoethane [cytosol] Closed in the default model.

1745. MAR07223
   heparan sulfate proteoglycan [Golgi apparatus] => heparan sulfate proteoglycan [extracellular]

1746. MAR07224
   heparan sulfate proteoglycan [extracellular] => heparan sulfate proteoglycan [lysosome]

1747. MAR07253
   xylitol [cytosol] <=> xylitol [extracellular]

1748. MAR07372
   keratan sulfate I [Golgi apparatus] => keratan sulfate I [extracellular] Closed in the default model.

1749. MAR07374
   keratan sulfate I [extracellular] => keratan sulfate I [lysosome]

1750. MAR07453
   keratan sulfate II (core 2-linked) [Golgi apparatus] => keratan sulfate II (core 2-linked) [extracellular]

1751. MAR07454
   keratan sulfate II (core 2-linked) [extracellular] => keratan sulfate II (core 2-linked) [lysosome]

1752. MAR07482
   keratan sulfate II (core 4-linked) [Golgi apparatus] => keratan sulfate II (core 4-linked) [extracellular]

1753. MAR07483
   keratan sulfate II (core 4-linked) [extracellular] => keratan sulfate II (core 4-linked) [lysosome]

1754. MAR07499
   chondroitin sulfate A (GalNAc4S-GlcA) proteoglycan [Golgi apparatus] => chondroitin sulfate A (GalNAc4S-GlcA) proteoglycan [extracellular]
   Genes: SLC29A2 Closed in the default model.

1755. MAR07500
   chondroitin sulfate A (GalNAc4S-GlcA) proteoglycan [extracellular] => chondroitin sulfate A (GalNAc4S-GlcA) proteoglycan [lysosome]

1756. MAR07511
   chondroitin sulfate B - dermatan sulfate (IdoA2S-GalNAc4S) proteoglycan [Golgi apparatus] => chondroitin sulfate B - dermatan sulfate (IdoA2S-GalNAc4S) proteoglycan [extracellular] Closed in the default model.

1757. MAR07512
   chondroitin sulfate B - dermatan sulfate (IdoA2S-GalNAc4S) proteoglycan [extracellular] => chondroitin sulfate B - dermatan sulfate (IdoA2S-GalNAc4S) proteoglycan [lysosome]

1758. MAR07523
   chondroitin sulfate C (GalNAc6S-GlcA) proteoglycan [Golgi apparatus] => chondroitin sulfate C (GalNAc6S-GlcA) proteoglycan [extracellular]

1759. MAR07524
   chondroitin sulfate C (GalNAc6S-GlcA) proteoglycan [extracellular] => chondroitin sulfate C (GalNAc6S-GlcA) proteoglycan [lysosome]

1760. MAR07539
   chondroitin sulfate D (GlcNAc6S-GlcA2S) proteoglycan [Golgi apparatus] => chondroitin sulfate D (GlcNAc6S-GlcA2S) proteoglycan [extracellular] Closed in the default model.

1761. MAR07540
   chondroitin sulfate D (GlcNAc6S-GlcA2S) proteoglycan [extracellular] => chondroitin sulfate D (GlcNAc6S-GlcA2S) proteoglycan [lysosome]

1762. MAR07555
   chondroitin sulfate E (GalNAc4,6diS-GlcA) proteoglycan [Golgi apparatus] => chondroitin sulfate E (GalNAc4,6diS-GlcA) proteoglycan [extracellular] Closed in the default model.

1763. MAR07556
   chondroitin sulfate E (GalNAc4,6diS-GlcA) proteoglycan [extracellular] => chondroitin sulfate E (GalNAc4,6diS-GlcA) proteoglycan [lysosome]

1764. MAR07579
   PA6 [Golgi apparatus] => PA6 [extracellular]

1765. MAR07581
   PA6 [extracellular] => PA6 [lysosome] Closed in the default model.

1766. MAR07583
   n2m2nmasn [Golgi apparatus] <=> n2m2nmasn [extracellular]

1767. MAR07584
   n2m2nmasn [extracellular] => n2m2nmasn [lysosome]

1768. MAR07608
   2-acetyl-1-alkyl-sn-glycero-3-phosphocholine [cytosol] <=> 2-acetyl-1-alkyl-sn-glycero-3-phosphocholine [extracellular]

1769. MAR07609
   1-organyl-2-lyso-sn-glycero-3-phosphocholine [cytosol] <=> 1-organyl-2-lyso-sn-glycero-3-phosphocholine [extracellular]

1770. MAR07634
   3 5-hydroxy-L-tryptophan [cytosol] + 2 ATP [cytosol] + 2 H2O [cytosol] => 3 5-hydroxy-L-tryptophan [extracellular] + 2 ADP [cytosol] + 2 H+ [cytosol] + 2 Pi [cytosol]
   Genes: SLC18A1 or SLC18A2

1771. MAR07635
   3 adrenaline [cytosol] + 2 ATP [cytosol] + 2 H2O [cytosol] => 2 ADP [cytosol] + 3 adrenaline [extracellular] + 2 H+ [cytosol] + 2 Pi [cytosol]
   Genes: SLC18A1 or SLC18A2

1772. MAR07679
   1-methylnicotinamide [cytosol] + ATP [cytosol] + H2O [cytosol] => 1-methylnicotinamide [extracellular] + ADP [cytosol] + H+ [cytosol] + Pi [cytosol] Closed in the default model.

1773. MAR09618
   1-methylnicotinamide [cytosol] <=> 1-methylnicotinamide [extracellular]
   Genes: SLC22A2 or SLC22A1

1774. MAR07680
   cys-gly [extracellular] + 2 H+ [extracellular] => cys-gly [cytosol] + 2 H+ [cytosol]
   Genes: SLC15A1 or SLC15A2 Closed in the default model.

1775. MAR07690
   PNP [cytosol] => PNP [extracellular] Closed in the default model.

1776. MAR07691
   ATP [cytosol] + cAMP [cytosol] + H2O [cytosol] => ADP [cytosol] + cAMP [extracellular] + H+ [cytosol] + Pi [cytosol]
   Genes: ABCC5 or ABCC11 or ABCC4

1777. MAR07692
   ATP [cytosol] + cGMP [cytosol] + H2O [cytosol] => ADP [cytosol] + cGMP [extracellular] + H+ [cytosol] + Pi [cytosol]
   Genes: ABCC5 or ABCC11 or ABCC4

1778. MAR07735
   heme [cytosol] => heme [extracellular]
   Genes: SLC46A1
   Evidence: PMID 17129779 Closed in the default model.

1779. MAR07774
   NAD+ [cytosol] => NAD+ [extracellular]

1780. MAR07781
   ADP [cytosol] => ADP [extracellular] Closed in the default model.

1781. MAR07787
   CTP [cytosol] => CTP [extracellular] Closed in the default model.

1782. MAR07798
   CO [cytosol] <=> CO [extracellular]

1783. MAR07896
   ethanolamine [cytosol] <=> ethanolamine [extracellular]

1784. MAR07898
   ITP [cytosol] <=> ITP [extracellular]

1785. MAR07900
   dITP [cytosol] <=> dITP [extracellular]

1786. MAR07903
   malonate [cytosol] => malonate [extracellular] Closed in the default model.

1787. MAR07904
   Na+ [extracellular] + selenate [extracellular] => Na+ [cytosol] + selenate [cytosol]
   Genes: SLC13A1

1788. MAR07905
   ADP-ribose [cytosol] <=> ADP-ribose [extracellular]
   Genes: CD38

1789. MAR07906
   dihydroneopterin [cytosol] => dihydroneopterin [extracellular] Closed in the default model.

1790. MAR07961
   6beta-hydroxytestosterone [cytosol] => 6beta-hydroxytestosterone [extracellular] Closed in the default model.

1791. MAR07964
   ATP [cytosol] + estrone-glucuronide [cytosol] + H2O [cytosol] => ADP [cytosol] + estrone-glucuronide [extracellular] + H+ [cytosol] + Pi [cytosol]
   Genes: ABCC3 Closed in the default model.

1792. MAR07967
   androsterone-glucuronide [cytosol] + ATP [cytosol] + H2O [cytosol] => ADP [cytosol] + androsterone-glucuronide [extracellular] + H+ [cytosol] + Pi [cytosol]
   Genes: ABCC1

1793. MAR07975
   5alpha-dihydrotestosterone-sulfate [cytosol] <=> 5alpha-dihydrotestosterone-sulfate [extracellular]

1794. MAR07979
   testosterone sulfate [cytosol] => testosterone sulfate [extracellular] Closed in the default model.

1795. MAR07982
   ATP [cytosol] + etiocholan-3alpha-ol-17-one 3-glucuronide [cytosol] + H2O [cytosol] => ADP [cytosol] + etiocholan-3alpha-ol-17-one 3-glucuronide [extracellular] + H+ [cytosol] + Pi [cytosol]
   Genes: ABCC1

1796. MAR07986
   16-glucuronide-estriol [cytosol] + ATP [cytosol] + H2O [cytosol] => 16-glucuronide-estriol [extracellular] + ADP [cytosol] + H+ [cytosol] + Pi [cytosol]
   Genes: ABCC1

1797. MAR07990
   5alpha-dihydrotestosterone-glucuronide [cytosol] + ATP [cytosol] + H2O [cytosol] => 5alpha-dihydrotestosterone-glucuronide [extracellular] + ADP [cytosol] + H+ [cytosol] + Pi [cytosol]
   Genes: ABCC1

1798. MAR07994
   vitamin D2 [cytosol] <=> vitamin D2 [extracellular]

1799. MAR07997
   25-hydroxyvitamin D2 [cytosol] <=> 25-hydroxyvitamin D2 [extracellular]

1800. MAR08010
   calcidiol [cytosol] <=> calcidiol [extracellular]

1801. MAR08023
   [protein]-L-lysine [cytosol] => [protein]-L-lysine [extracellular] Closed in the default model.

1802. Peptide (Lysine) Nuclear Transport via Diffusion (MAR01597), EC 3.1.4.17
   [protein]-L-lysine [extracellular] => [protein]-L-lysine [nucleus] Closed in the default model.

1803. MAR08024
   [protein]-L-lysine [cytosol] <=> [protein]-L-lysine [nucleus]

1804. MAR08031
   debrisoquin [cytosol] <=> debrisoquin [extracellular]
   Genes: SLC22A2

1805. MAR08033
   4-hydroxy-debrisoquine [cytosol] <=> 4-hydroxy-debrisoquine [extracellular]

1806. MAR08035
   4-nitrocatechol [cytosol] => 4-nitrocatechol [extracellular] Closed in the default model.

1807. MAR08039
   coumarin [cytosol] => coumarin [extracellular] Closed in the default model.

1808. MAR08041
   umbelliferone [cytosol] => umbelliferone [extracellular] Closed in the default model.

1809. MAR08042
   antipyrine [cytosol] <=> antipyrine [extracellular]

1810. MAR08044
   edaravone [cytosol] <=> edaravone [extracellular]

1811. MAR08045
   omeprazole [cytosol] <=> omeprazole [extracellular]

1812. MAR08047
   5-hydroxy-omeprazole [cytosol] <=> 5-hydroxy-omeprazole [extracellular]

1813. MAR08048
   paclitaxel [cytosol] => paclitaxel [extracellular] Closed in the default model.

1814. MAR08050
   6-hydroxypaclitaxel [cytosol] => 6-hydroxypaclitaxel [extracellular] Closed in the default model.

1815. MAR08051
   tolbutamide [cytosol] => tolbutamide [extracellular] Closed in the default model.

1816. MAR08053
   4-hydroxy-tolbutamide [cytosol] => 4-hydroxy-tolbutamide [extracellular] Closed in the default model.

1817. MAR08054
   nifedipine [cytosol] => nifedipine [extracellular] Closed in the default model.

1818. MAR08056
   hydroxy-nifedipine [cytosol] => hydroxy-nifedipine [extracellular] Closed in the default model.

1819. MAR08057
   ebastine [cytosol] => ebastine [extracellular] Closed in the default model.

1820. MAR08061
   hydroxylated-ebastine [cytosol] => hydroxylated-ebastine [extracellular] Closed in the default model.

1821. MAR08073
   deoxyribose [cytosol] => deoxyribose [extracellular] Closed in the default model.

1822. MAR08079
   2-methylcitrate [cytosol] <=> 2-methylcitrate [extracellular]

1823. MAR08080
   3,4-dihydroxyphenylethyleneglycol [cytosol] <=> 3,4-dihydroxyphenylethyleneglycol [extracellular]

1824. MAR08095
   norepinephrine sulfate [cytosol] => norepinephrine sulfate [extracellular]

1825. MAR08101
   4-nitrophenyl-sulfate [cytosol] => 4-nitrophenyl-sulfate [extracellular] Closed in the default model.

1826. MAR08103
   4-pyridoxate [cytosol] + ATP [cytosol] + H2O [cytosol] => 4-pyridoxate [extracellular] + ADP [cytosol] + H+ [cytosol] + Pi [cytosol]

1827. MAR08104
   5-alpha-dihydrotestosterone [cytosol] <=> 5-alpha-dihydrotestosterone [extracellular]

1828. MAR08154
   gal-glcnac-gal-globoside [cytosol] => gal-glcnac-gal-globoside [extracellular] Closed in the default model.

1829. MAR08158
   sialyl(1,3)-sialyl(2,6)-galactosylgloboside [cytosol] => sialyl(1,3)-sialyl(2,6)-galactosylgloboside [extracellular] Closed in the default model.

1830. MAR08161
   sialyl(2,3)-sialyl(2,6)-galactosylgloboside [cytosol] => sialyl(2,3)-sialyl(2,6)-galactosylgloboside [extracellular] Closed in the default model.

1831. MAR08164
   disialylgalactosylgloboside [cytosol] <=> disialylgalactosylgloboside [extracellular]

1832. MAR08214
   digalactosylceramidesulfate [cytosol] <=> digalactosylceramidesulfate [extracellular]

1833. MAR08223
   fucosyl-galactosylgloboside [cytosol] => fucosyl-galactosylgloboside [extracellular] Closed in the default model.

1834. MAR08225
   acetyl-CoA [cytosol] <=> acetyl-CoA [Golgi apparatus]
   Genes: SLC33A1

1835. MAR08229
   9-O-acetylated-GD3 [cytosol] <=> 9-O-acetylated-GD3 [extracellular]

1836. MAR08231
   9-O-acetylated-GT3 [cytosol] <=> 9-O-acetylated-GT3 [extracellular]

1837. MAR08240
   sphinganine-1-phosphate [cytosol] <=> sphinganine-1-phosphate [extracellular]

1838. MAR08247
   sphingosylphosphorylcholine [cytosol] => sphingosylphosphorylcholine [extracellular] Closed in the default model.

1839. MAR08253
   galgalgalthcrm heparan sulfate [cytosol] => galgalgalthcrm heparan sulfate [extracellular] Closed in the default model.

1840. MAR08266
   fucacgalfucgalacglcgalgluside heparan sulfate [cytosol] => fucacgalfucgalacglcgalgluside heparan sulfate [extracellular] Closed in the default model.

1841. MAR08270
   fucgalfucgalacglcgalgluside heparan sulfate [cytosol] => fucgalfucgalacglcgalgluside heparan sulfate [extracellular] Closed in the default model.

1842. MAR08273
   glycolipid [cytosol] => glycolipid [extracellular] Closed in the default model.

1843. MAR08283
   galfuc12gal14acglcgalgluside heparan sulfate [cytosol] => galfuc12gal14acglcgalgluside heparan sulfate [extracellular] Closed in the default model.

1844. MAR08290
   type III A glycolipid [cytosol] => type III A glycolipid [extracellular] Closed in the default model.

1845. MAR08297
   type IIIAb [cytosol] => type IIIAb [extracellular] Closed in the default model.

1846. MAR08300
   galfucgalacglcgal14acglcgalgluside heparan sulfate [cytosol] => galfucgalacglcgal14acglcgalgluside heparan sulfate [extracellular] Closed in the default model.

1847. MAR08304
   galgalfucfucgalacglcgalacglcgal14acglcgalgluside heparan sulfate [cytosol] => galgalfucfucgalacglcgalacglcgal14acglcgalgluside heparan sulfate [extracellular] Closed in the default model.

1848. MAR08311
   fucfucfucgalacglc13galacglcgal14acglcgalgluside heparan sulfate [cytosol] <=> fucfucfucgalacglc13galacglcgal14acglcgalgluside heparan sulfate [extracellular]

1849. MAR08313
   fucfuc132galacglcgal14acglcgalgluside heparan sulfate [cytosol] => fucfuc132galacglcgal14acglcgalgluside heparan sulfate [extracellular] Closed in the default model.

1850. MAR08315
   fucfucfucgalacglcgal14acglcgalgluside heparan sulfate [cytosol] => fucfucfucgalacglcgal14acglcgalgluside heparan sulfate [extracellular] Closed in the default model.

1851. MAR08321
   IV3Neu5Ac,III4Fuc-Lc4Cer [cytosol] => IV3Neu5Ac,III4Fuc-Lc4Cer [extracellular] Closed in the default model.

1852. MAR08324
   lacto-N-fucopentaosyl-III-ceramide [cytosol] => lacto-N-fucopentaosyl-III-ceramide [extracellular] Closed in the default model.

1853. MAR08329
   3,8-LD1 [cytosol] => 3,8-LD1 [extracellular] Closed in the default model.

1854. MAR08336
   III3Fuc-nLc6Cer [cytosol] => III3Fuc-nLc6Cer [extracellular] Closed in the default model.

1855. MAR08339
   VI3NeuAc-nLc6Cer [cytosol] => VI3NeuAc-nLc6Cer [extracellular] Closed in the default model.

1856. MAR08340
   L-arabinose [cytosol] <=> L-arabinose [extracellular]

1857. MAR08343
   L-arabitol [cytosol] => L-arabitol [extracellular]

1858. MAR08374
   chitin-component [cytosol] => chitin-component [extracellular] Closed in the default model.

1859. MAR08408
   H2O2 [cytosol] <=> H2O2 [extracellular]

1860. MAR08420
   2,6-dimethylheptanoyl-carnitine [cytosol] => 2,6-dimethylheptanoyl-carnitine [extracellular] Closed in the default model.

1861. MAR08520
   1-alkyl-2-lysoglycerol-3-phosphocholine [cytosol] => 1-alkyl-2-lysoglycerol-3-phosphocholine [extracellular] Closed in the default model.

1862. MAR08536
   tyramine-O-sulfate [cytosol] => tyramine-O-sulfate [extracellular] Closed in the default model.

1863. MAR08567
   maltodecaose [cytosol] => maltodecaose [extracellular] Closed in the default model.

1864. MAR08586
   maltose [cytosol] <=> maltose [extracellular]
   Genes: SLC2A3

1865. MAR08593
   androsterone [cytosol] <=> androsterone [extracellular]

1866. MAR08595
   limonene [cytosol] <=> limonene [extracellular]

1867. MAR08597
   (-)-trans-carveol [cytosol] <=> (-)-trans-carveol [extracellular]

1868. MAR08599
   perillyl alcohol [cytosol] => perillyl alcohol [extracellular] Closed in the default model.

1869. MAR08600
   (+)-alpha-pinene [cytosol] => (+)-alpha-pinene [extracellular] Closed in the default model.

1870. MAR08602
   alpha-pinene-oxide [cytosol] => alpha-pinene-oxide [extracellular] Closed in the default model.

1871. MAR08612
   aquacob(III)alamin [extracellular] => aquacob(III)alamin [cytosol]

1872. MAR08636
   cytosine [cytosol] <=> cytosine [extracellular]
   Genes: SLC29A2

1873. MAR08678
   cortisol [cytosol] <=> cortisol [extracellular]

1874. MAR08679
   corticosterone [cytosol] <=> corticosterone [extracellular]

1875. MAR08686
   3-mercaptolactate-cysteine-disulfide [cytosol] => 3-mercaptolactate-cysteine-disulfide [extracellular] Closed in the default model.

1876. MAR08696
   beta-carotene [cytosol] <=> beta-carotene [extracellular]

1877. MAR08723
   dopamine-3-O-sulfate [cytosol] => dopamine-3-O-sulfate [extracellular]

1878. MAR08732
   3 Na+ [extracellular] + selenate [extracellular] => 3 Na+ [cytosol] + selenate [cytosol]
   Genes: SLC13A1 Closed in the default model.

1879. MAR08760
   D-tagatose [extracellular] => D-tagatose [cytosol]

1880. MAR08797
   phenylacetylglutamine [cytosol] <=> phenylacetylglutamine [extracellular]

1881. MAR08846
   dehydroascorbic acid [cytosol] => dehydroascorbic acid [extracellular]
   Genes: SLC2A3 or SLC2A1 or SLC2A4 Closed in the default model.

1882. MAR08849
   3,5,3-triiodothyronine-4-sulfate [cytosol] => 3,5,3-triiodothyronine-4-sulfate [extracellular] Closed in the default model.

1883. MAR08850
   ATP [cytosol] + H2O [cytosol] + testosterone glucuronide [cytosol] => ADP [cytosol] + H+ [cytosol] + Pi [cytosol] + testosterone glucuronide [extracellular]
   Genes: ABCC1

1884. MAR08852
   testosterone [cytosol] <=> testosterone [extracellular]

1885. MAR08853
   3 Na+ [extracellular] + thiosulfate [extracellular] => 3 Na+ [cytosol] + thiosulfate [cytosol]
   Genes: SLC13A1 Closed in the default model.

1886. MAR08854
   thromboxane A2 [cytosol] <=> thromboxane A2 [extracellular]

1887. MAR08861
   H2O [cytosol] + urea [cytosol] => H2O [extracellular] + urea [extracellular]
   Genes: SLC14A2 or SLC14A1 Closed in the default model.

1888. MAR08863
   12-hydroxydodecanoic acid [cytosol] => 12-hydroxydodecanoic acid [extracellular] Closed in the default model.

1889. MAR08864
   14-hydroxytetradecanoic acid [cytosol] => 14-hydroxytetradecanoic acid [extracellular] Closed in the default model.

1890. MAR08865
   16-hydroxyhexadecanoic acid [cytosol] => 16-hydroxyhexadecanoic acid [extracellular] Closed in the default model.

1891. MAR08866
   19-hydroxytestosterone [cytosol] => 19-hydroxytestosterone [extracellular] Closed in the default model.

1892. MAR08869
   aflatoxin B1-exo-8,9-epoxide [cytosol] => aflatoxin B1-exo-8,9-epoxide [extracellular] Closed in the default model.

1893. MAR08870
   estradiol-17beta [cytosol] <=> estradiol-17beta [extracellular]

1894. MAR08873
   IV3NeuAc,III3Fuc-nLc4Cer [cytosol] => IV3NeuAc,III3Fuc-nLc4Cer [extracellular] Closed in the default model.

1895. MAR08878
   globoside [cytosol] <=> globoside [extracellular]

1896. MAR08881
   GD1beta [cytosol] => GD1beta [extracellular] Closed in the default model.

1897. MAR08883
   GD1c [cytosol] <=> GD1c [extracellular]

1898. MAR08889
   betaine [extracellular] + 2 Na+ [extracellular] => betaine [cytosol] + 2 Na+ [cytosol]
   Genes: SLC6A12 Closed in the default model.

1899. MAR08892, EC 3.6.3.10
   ATP [cytosol] + H2O [cytosol] + K+ [extracellular] => ADP [cytosol] + H+ [cytosol] + K+ [cytosol] + Pi [cytosol]
   Genes: (ATP4A and ATP4B) or (ATP12A and ATP4B) Closed in the default model.

1900. MAR08893
   glycerate [cytosol] => glycerate [extracellular]

1901. MAR08896
   GP1calpha [cytosol] => GP1calpha [extracellular] Closed in the default model.

1902. MAR08898
   GP1c [cytosol] => GP1c [extracellular] Closed in the default model.

1903. MAR08899
   GQ1balpha [cytosol] <=> GQ1balpha [extracellular]

1904. MAR08901
   GQ1b [cytosol] => GQ1b [extracellular] Closed in the default model.

1905. MAR08903
   GT1a [cytosol] => GT1a [extracellular] Closed in the default model.

1906. MAR08905
   4-hydroxy-17beta-estradiol [cytosol] <=> 4-hydroxy-17beta-estradiol [extracellular]

1907. MAR08907
   4-hydroxyphenylacetate [cytosol] <=> 4-hydroxyphenylacetate [extracellular]

1908. MAR08913
   lactose [Golgi apparatus] => lactose [cytosol] Closed in the default model.

1909. MAR08763
   lactose [cytosol] => lactose [lysosome] Closed in the default model.

1910. MAR08925
   Na+ [extracellular] + NH3 [cytosol] => Na+ [cytosol] + NH3 [extracellular]
   Genes: SLC9A3 or SLC9A1 or SLC9A2 Closed in the default model.

1911. MAR08927
   (1R,2S)-naphthalene 1,2-oxide [cytosol] => (1R,2S)-naphthalene 1,2-oxide [extracellular] Closed in the default model.

1912. MAR08931
   progesterone [cytosol] <=> progesterone [extracellular]

1913. MAR09173
   XTP [cytosol] <=> XTP [extracellular]

1914. MAR09175
   itaconate [cytosol] => itaconate [extracellular] Closed in the default model.

1915. MAR09176
   estriol [cytosol] <=> estriol [extracellular]

1916. MAR09182
   D-arginine [cytosol] <=> D-arginine [extracellular]

1917. MAR09183
   ADP-glucose [cytosol] => ADP-glucose [extracellular] Closed in the default model.

1918. MAR09184
   ADP-mannose [cytosol] => ADP-mannose [extracellular] Closed in the default model.

1919. MAR09185
   D-ribulose [cytosol] => D-ribulose [extracellular] Closed in the default model.

1920. MAR09187
   glucose-1,6-bisphosphate [cytosol] <=> glucose-1,6-bisphosphate [extracellular]

1921. MAR09188
   hyodeoxycholate [cytosol] => hyodeoxycholate [extracellular] Closed in the default model.

1922. MAR09189
   glycodeoxycholate [cytosol] => glycodeoxycholate [extracellular] Closed in the default model.

1923. MAR09192
   adrenaline [cytosol] => adrenaline [extracellular]
   Genes: SLC22A2 or SLC29A4 or SLC22A1 Closed in the default model.

1924. MAR09193
   agmatine [cytosol] => agmatine [extracellular]
   Genes: SLC22A2 Closed in the default model.

1925. MAR09608
   lipoic acid [extracellular] + 2 Na+ [extracellular] => lipoic acid [cytosol] + 2 Na+ [cytosol]
   Genes: SLC5A6

1926. MAR09610
   Na+ [extracellular] + succinate [extracellular] => Na+ [cytosol] + succinate [cytosol]
   Genes: SLC13A2

1927. MAR09636
   L-iduronic acid [cytosol] => L-iduronic acid [extracellular]

1928. MAR09638
   4-aminobutanal [cytosol] <=> 4-aminobutanal [extracellular]

1929. MAR09639
   alloxan [cytosol] => alloxan [extracellular] Closed in the default model.

1930. MAR09641
   sphingosine [cytosol] <=> sphingosine [extracellular]

1931. MAR09642
   ADP-ribose-2-phosphate [cytosol] => ADP-ribose-2-phosphate [extracellular] Closed in the default model.

1932. MAR09643
   G00040 [cytosol] => G00040 [extracellular] Closed in the default model.

1933. MAR09644
   G00079 [cytosol] => G00079 [extracellular] Closed in the default model.

1934. MAR09645
   G00082 [cytosol] => G00082 [extracellular] Closed in the default model.

1935. MAR09647
   V3(NeuAc)2-Gb5Cer [cytosol] <=> V3(NeuAc)2-Gb5Cer [extracellular]

1936. MAR09651
   G00086 [cytosol] => G00086 [extracellular] Closed in the default model.

1937. MAR09652
   homovanillate [cytosol] => homovanillate [extracellular] Closed in the default model.

1938. MAR09656
   4-hydroxyretinoic acid [cytosol] => 4-hydroxyretinoic acid [extracellular] Closed in the default model.

1939. MAR09657
   3-deoxy-D-glycero-D-galacto-2-nonulosonic acid [cytosol] <=> 3-deoxy-D-glycero-D-galacto-2-nonulosonic acid [extracellular]

1940. MAR09659
   eumelanin [cytosol] => eumelanin [extracellular] Closed in the default model.

1941. MAR09720
   dolichol [cytosol] => dolichol [extracellular] Closed in the default model.

1942. MAR09728
   glycogen [cytosol] <=> glycogen [extracellular]

1943. MAR04312
   D-glucitol [cytosol] <=> D-glucitol [extracellular]
   Genes: ARCN1 or COPE or COPA or COPB1 or COPG2 or COPG1 or COPB2

1944. MAR08430
   creatine-phosphate [mitochondria] => creatine-phosphate [cytosol] Closed in the default model.

1945. Transport of Creatine Phosphate, Extracellular (Assumed Diffusion) (MAR09927)
   creatine-phosphate [cytosol] => creatine-phosphate [extracellular] Closed in the default model.

1946. MAR08070
   (S)-3-sulfolactate [mitochondria] => (S)-3-sulfolactate [cytosol]

1947. MAR08071
   (S)-3-sulfolactate [cytosol] => (S)-3-sulfolactate [extracellular] Closed in the default model.

1948. MAR09015
   SAM [cytosol] => SAM [mitochondria]
   Genes: SLC25A26
   Evidence: PMID 14674884

1949. MAR09019
   CDP [cytosol] => CDP [mitochondria] Closed in the default model.

1950. MAR00166
   pentanoyl-CoA [cytosol] <=> pentanoyl-CoA [mitochondria]

1951. MAR00172
   heptanoyl-CoA [cytosol] => heptanoyl-CoA [mitochondria] Closed in the default model.

1952. MAR00175
   octanoyl-CoA [cytosol] => octanoyl-CoA [mitochondria] Closed in the default model.

1953. MAR00178
   nonanoyl-CoA [cytosol] => nonanoyl-CoA [mitochondria] Closed in the default model.

1954. MAR00182
   decanoyl-CoA [cytosol] <=> decanoyl-CoA [mitochondria]

1955. MAR00185
   undecanoyl-CoA [cytosol] => undecanoyl-CoA [mitochondria] Closed in the default model.

1956. MAR00578
   acyl-CoA pool [cytosol] => acyl-CoA pool [mitochondria]
   Evidence: PMID 1550861

1957. MAR00587
   CL pool [cytosol] <=> CL pool [mitochondria]

1958. MAR00962
   5(S)-HPETE [cytosol] <=> 5(S)-HPETE [mitochondria]

1959. MAR01145
   5-oxo-6-trans-LTB4 [cytosol] <=> 5-oxo-6-trans-LTB4 [mitochondria]

1960. MAR01173
   3-oxo-10(R)-hydroxy-octadeca-(6E,8E,12Z)-trienoate [cytosol] <=> 3-oxo-10(R)-hydroxy-octadeca-(6E,8E,12Z)-trienoate [mitochondria]

1961. MAR01187
   5-oxo-(6E)-12-epi-LTB4 [cytosol] <=> 5-oxo-(6E)-12-epi-LTB4 [mitochondria]

1962. MAR01215
   3-oxo-10(S)-hydroxy-octadeca-(6E,8E,12Z)-trienoate [cytosol] <=> 3-oxo-10(S)-hydroxy-octadeca-(6E,8E,12Z)-trienoate [mitochondria]

1963. MAR01243
   20-COOH-10,11-dihydro-LTB4 [cytosol] <=> 20-COOH-10,11-dihydro-LTB4 [mitochondria]

1964. MAR01267
   10,11-dihydro-LTB4-CoA [cytosol] => 10,11-dihydro-LTB4-CoA [mitochondria] Closed in the default model.

1965. MAR01284
   10,11-dihydro-12-epi-LTB4 [cytosol] <=> 10,11-dihydro-12-epi-LTB4 [mitochondria]

1966. MAR01572
   HMG-CoA [cytosol] <=> HMG-CoA [mitochondria]

1967. MAR01602
   5beta-cholestan-3alpha,7alpha,12alpha-triol [cytosol] <=> 5beta-cholestan-3alpha,7alpha,12alpha-triol [mitochondria]
   Evidence: PMID 12543708

1968. MAR01925
   cholesterol-STAR [cytosol] => cholesterol-STAR [mitochondria] Closed in the default model.

1969. MAR01930
   isocaproic-aldehyde [mitochondria] => isocaproic-aldehyde [cytosol]

1970. MAR08100
   isocaproic-aldehyde [cytosol] <=> isocaproic-aldehyde [extracellular]

1971. MAR01936
   pregnenolone [cytosol] <=> pregnenolone [mitochondria]

1972. MAR01994
   11-deoxycortisol [cytosol] => 11-deoxycortisol [mitochondria]
   Evidence: PMID 15583024 Closed in the default model.

1973. MAR01997
   cortisol [cytosol] <=> cortisol [mitochondria]

1974. MAR02008
   11-deoxycorticosterone [cytosol] => 11-deoxycorticosterone [mitochondria]
   Evidence: PMID 15583024

1975. MAR02012
   aldosterone [mitochondria] => aldosterone [cytosol]

1976. MAR02013
   aldosterone [cytosol] <=> aldosterone [extracellular]

1977. MAR02065
   estrone-2,3-quinone [cytosol] <=> estrone-2,3-quinone [mitochondria]

1978. MAR02080
   estrone-3,4-quinone [cytosol] <=> estrone-3,4-quinone [mitochondria]

1979. MAR02094
   17beta-estradiol-3,4-quinone [cytosol] + H+ [inner mitochondria] => 17beta-estradiol-3,4-quinone [mitochondria] + H+ [mitochondria]

1980. MAR02105
   17beta-estradiol-2,3-quinone [cytosol] <=> 17beta-estradiol-2,3-quinone [mitochondria]

1981. MAR03762
   2-methyl-3-oxopropanoate [cytosol] => 2-methyl-3-oxopropanoate [mitochondria] Closed in the default model.

1982. MAR03789
   methylmalonate [cytosol] <=> methylmalonate [mitochondria]

1983. MAR03818
   L-glutamate 5-semialdehyde [cytosol] => L-glutamate 5-semialdehyde [mitochondria] Closed in the default model.

1984. MAR03946
   H2O2 [cytosol] => H2O2 [mitochondria] Closed in the default model.

1985. MAR03954
   aminoacetone [mitochondria] => aminoacetone [cytosol]

1986. Assumed Passive Diffusion into Extracellular Space (MAR11955)
   aminoacetone [extracellular] <=> aminoacetone [cytosol]

1987. MAR04205
   thiamin-PP [cytosol] + H+ [inner mitochondria] => H+ [mitochondria] + thiamin-PP [mitochondria] Closed in the default model.

1988. MAR04266
   nicotinamide D-ribonucleotide [cytosol] => nicotinamide D-ribonucleotide [mitochondria] Closed in the default model.

1989. MAR04684
   phenylacetaldehyde [cytosol] + H+ [inner mitochondria] => H+ [mitochondria] + phenylacetaldehyde [mitochondria] Closed in the default model.

1990. MAR04720
   pantetheine [cytosol] => pantetheine [mitochondria] Closed in the default model.

1991. MAR04729
   N-pantothenoylcysteine [cytosol] <=> N-pantothenoylcysteine [mitochondria]

1992. MAR04738
   2-aminoadipate 6-semialdehyde [cytosol] + L-2-aminoadipate [mitochondria] => 2-aminoadipate 6-semialdehyde [mitochondria] + L-2-aminoadipate [cytosol] Closed in the default model.

1993. MAR04754
   protoporphyrinogen IX [cytosol] => protoporphyrinogen IX [mitochondria]
   Genes: ABCB6

1994. MAR04756
   protoporphyrin [cytosol] => protoporphyrin [mitochondria]
   Genes: ABCB6 Closed in the default model.

1995. MAR04760
   heme [cytosol] => heme [mitochondria]
   Genes: ABCB6
   Evidence: PMID 17785948 Closed in the default model.

1996. MAR04843
   GDP [cytosol] + GTP [mitochondria] => GDP [mitochondria] + GTP [cytosol]
   Genes: ALDH3A1 or ALDH3B2 or ALDH1A3
   Evidence: PMID 11078702 Closed in the default model.

1997. MAR04850
   dUMP [mitochondria] => dUMP [cytosol]
   Evidence: PMID 12657464, 14519855, 16194150

1998. MAR07859
   dUMP [cytosol] <=> dUMP [nucleus]

1999. MAR04870
   malonate [cytosol] + Pi [mitochondria] => malonate [mitochondria] + Pi [cytosol]
   Genes: SLC25A10
   Evidence: PMID 14598172, 10585886, 4424886, 4441366, 5099217, 8329439

2000. MAR04874
   NH3 [cytosol] => NH3 [mitochondria]
   Evidence: PMID 3888072 Closed in the default model.

2001. MAR04888
   H2O [cytosol] => H2O [mitochondria]
   Genes: AQP8
   Evidence: PMID 3888072, 4684694 Closed in the default model.

2002. MAR04898
   O2 [cytosol] <=> O2 [mitochondria]

2003. MAR04905
   ATP [cytosol] + Pi [mitochondria] => ATP [mitochondria] + Pi [cytosol]
   Evidence: PMID 8132483 Closed in the default model.

2004. MAR04914
   CoA [cytosol] <=> CoA [mitochondria]
   Genes: SLC25A16 or SLC25A42
   Evidence: PMID 14598172, 19429682

2005. MAR04922
   CO2 [cytosol] <=> CO2 [mitochondria]
   Evidence: PMID 3888072, 911815

2006. MAR04951
   urea [cytosol] <=> urea [mitochondria]
   Genes: AQP9
   Evidence: PMID 10505683, 10747366, 11546670, 12571750, 12856182, 8514890, 9124577

2007. MAR04979
   thymine [cytosol] => thymine [mitochondria]
   Evidence: PMID 12838422, 168203, 3728675, 8438778, 12006583, 14747464, 16595656, 17187757, 17279066, 6778226, 7479738, 7419607, 1260500 Closed in the default model.

2008. MAR04998
   dGMP [mitochondria] => dGMP [cytosol]

2009. MAR05014
   dihydrothymine [mitochondria] => dihydrothymine [cytosol]
   Evidence: PMID 1260500 Closed in the default model.

2010. Transport of 5, 6-Dihydrothymine, Sodium Symport (MAR09981), EC 3.1.1.4
   dihydrothymine [cytosol] + Na+ [cytosol] => Na+ [extracellular] + dihydrothymine [extracellular] Closed in the default model.

2011. Transport of 5, 6-Dihydrothymine, Diffusion (MAR09982), EC 3.1.1.4
   dihydrothymine [cytosol] => dihydrothymine [extracellular] Closed in the default model.

2012. MAR05022
   NH4+ [cytosol] => NH4+ [mitochondria]
   Genes: RHAG or RHBG or RHCG Closed in the default model.

2013. MAR05036
   guanosine [mitochondria] => guanosine [cytosol]
   Genes: SLC29A1
   Evidence: PMID 12838422, 12006583, 14747464, 16595656, 17187757, 17279066, 7479738

2014. MAR05037
   guanosine [cytosol] <=> guanosine [extracellular]
   Genes: SLC29A1 or SLC29A2
   Evidence: PMID 12838422, 12006583, 14747464, 16595656, 17187757, 17279066, 7479738

2015. MAR05129
   guanosine [extracellular] + Na+ [extracellular] => guanosine [cytosol] + Na+ [cytosol]
   Genes: SLC28A2 or SLC28A3
   Evidence: PMID 12856181, 10772724 Closed in the default model.

2016. MAR07729
   guanosine [cytosol] => guanosine [lysosome]
   Genes: SLC29A3 Closed in the default model.

2017. MAR06360
   guanosine [extracellular] + 2 Na+ [extracellular] => guanosine [cytosol] + 2 Na+ [cytosol]
   Genes: SLC28A3
   Evidence: PMID 12856181 Closed in the default model.

2018. Guanosine Transport in via Proton Symport Reversible (MAR09889)
   guanosine [extracellular] + H+ [extracellular] => guanosine [cytosol] + H+ [cytosol]
   Genes: SLC28A3 Closed in the default model.

2019. MAR05043
   Pi [cytosol] + H+ [inner mitochondria] => H+ [mitochondria] + Pi [mitochondria]
   Genes: SLC25A3
   Evidence: PMID 14598172, 18406340, 2670944, 8132483

2020. MAR05222
   mitoApo-[ACP] [cytosol] => mitoApo-[ACP] [mitochondria] Closed in the default model.

2021. MAR05225
   STAR [mitochondria] => STAR [cytosol] Closed in the default model.

2022. MAR05224
   STAR [cytosol] => STAR [lysosome] Closed in the default model.

2023. MAR05304
   dTMP [cytosol] => dTMP [mitochondria]
   Evidence: PMID 17124168 Closed in the default model.

2024. MAR05361
   propanoyl-CoA [cytosol] => propanoyl-CoA [mitochondria] Closed in the default model.

2025. MAR06328
   ADP [cytosol] + ATP [mitochondria] <=> ADP [mitochondria] + ATP [cytosol]
   Genes: SLC25A5 or SLC25A4 or SLC25A6
   Evidence: PMID 1459, 18406340, 8132483, 14598172